Reactions with no subsystem in an organism or community that the file does not name (part 2 of 4)
Subsystem of iGD1575_refined_model (diCenzo-GC/Tn-Core), a genome-scale metabolic model of an organism or community that the file does not name. It holds 454 reactions and 317 genes.

- Glycerol-3-phosphate + CDP-1,2-diisopentadecanoylglycerol <=> CMP + Diisopentadecanoylphosphatidylglycerophosphate in the cytosol. isopentadecanoyl-CDPdiacylglycerol:sn-glycerol-3-phosphate 3-phosphatidyltransferase (EC 2.7.8.5), encoded by smc02159 or smc00601. PROTEIN_ASSOCIATION:(smc02159 or pgsA);PROTEIN_CLASS:2.7.8.5
- H2O + Diisopentadecanoylphosphatidylglycerophosphate => H+ + Phosphate + Diisopentadecanoylphosphatidylglycerol in the cytosol. isopentadecanoyl-Phosphatidylglycerophosphate phosphohydrolase (EC 3.1.3.27), encoded by smc04406. PROTEIN_ASSOCIATION:smc04406;PROTEIN_CLASS:3.1.3.27
- Glycerol-3-phosphate + CDP-1,2-didodecanoylglycerol <=> CMP + Phosphatidylglycerophosphate didodecanoyl in the cytosol. Phosphatidylglycerol synthase (n-C12:0) (EC 2.7.8.5), encoded by smc02159 or smc00601. PROTEIN_ASSOCIATION:(smc02159 or pgsA);PROTEIN_CLASS:2.7.8.5
- H2O + Phosphatidylglycerophosphate didodecanoyl => H+ + Phosphate + Phosphatidylglycerol didodecanoyl in the cytosol. phosphatidylglycerol phosphate phosphatase (n-C14:0) (EC 3.1.3.27), encoded by smc04406. PROTEIN_ASSOCIATION:smc04406;PROTEIN_CLASS:3.1.3.27
- Glycerol-3-phosphate + CDP-1,2-diisotetradecanoylglycerol <=> CMP + Diisotetradecanoylphosphatidylglycerophosphate in the cytosol. isotetradecanoyl-CDPdiacylglycerol:sn-glycerol-3-phosphate 3-phosphatidyltransferase (EC 2.7.8.5), encoded by smc02159 or smc00601. PROTEIN_ASSOCIATION:(smc02159 or pgsA);PROTEIN_CLASS:2.7.8.5
- H2O + Diisotetradecanoylphosphatidylglycerophosphate => H+ + Phosphate + Diisotetradecanoylphosphatidylglycerol in the cytosol. isotetradecanoyl-Phosphatidylglycerophosphate phosphohydrolase (EC 3.1.3.27), encoded by smc04406. PROTEIN_ASSOCIATION:smc04406;PROTEIN_CLASS:3.1.3.27
- H2O + 1-dodecanoyl-sn-glycerol 3-phosphate <=> H+ + Glycerol-3-phosphate + ddca in the cytosol. Lysophospholipase L1 (2-acylglycerophosphotidate, n-C12:0) (periplasm) (EC 3.1.1.5), encoded by smc04041 or smc02818. PROTEIN_ASSOCIATION:(pldB or smc02818);PROTEIN_CLASS:3.1.1.5
- Glycerol-3-phosphate + fa6coa => CoA + 1-isohexadecanoyl-sn-glycerol 3-phosphate in the cytosol. isohexadecanoyl-glycerol-3-phosphate O-acyltransferase (EC 2.3.1.15), encoded by smc01362 and smc01784. PROTEIN_ASSOCIATION:(smc01362 and plsX);PROTEIN_CLASS:2.3.1.15
- 1-isohexadecanoyl-sn-glycerol 3-phosphate + fa6coa => CoA + 1,2-diisohexadecanoyl-sn-glycerol 3-phosphate in the cytosol. isohexadecanoyl-1-acylglycerol-3-phosphate O-acyltransferase (EC 2.3.1.51), encoded by smc02158 or smc01116. PROTEIN_ASSOCIATION:(smc02158 or olsA);PROTEIN_CLASS:2.3.1.51
- 1,2-diisohexadecanoyl-sn-glycerol 3-phosphate + CTP <=> PPi + CDP-1,2-diisohexadecanoylglycerol in the cytosol. isohexadecanoyl-phosphatidate cytidylyltransferase (EC 2.7.7.41), encoded by smc02157 or smc02096. PROTEIN_ASSOCIATION:(smc02157 or cdsA);PROTEIN_CLASS:2.7.7.41
- L-Serine + CDP-1,2-diisohexadecanoylglycerol => H+ + CMP + Diisohexadecanoylphosphatidylserine in the cytosol. isohexadecanoyl-CDPdiacylglycerol-serine O-phosphatidyltransferase (EC 2.7.8.8), encoded by smc00552. PROTEIN_ASSOCIATION:pssA;PROTEIN_CLASS:2.7.8.8
- 2 H+ + Diisohexadecanoylphosphatidylserine <=> CO2 + Diisohexadecanoylphosphatidylethanolamine in the cytosol. isohexadecanoyl-phosphatidylserine decarboxylase (EC 4.1.1.65), encoded by smc00551. PROTEIN_ASSOCIATION:smc00551;PROTEIN_CLASS:4.1.1.65
- ATP + 1,2-Diisohexadecanoyl-sn-glycerol <=> ADP + 1,2-diisohexadecanoyl-sn-glycerol 3-phosphate in the cytosol. isohexadecanoyl-Diacylglycerol kinase (EC 2.7.1.107), encoded by smc04213. PROTEIN_ASSOCIATION:dgkA;PROTEIN_CLASS:2.7.1.107
- H2O + 2-hexadecanoyl-sn-glycerol 3-phosphate <=> H+ + Glycerol-3-phosphate + Palmitate in the cytosol. Lysophospholipase L2 (2-acylglycerophosphotidate, n-C16:0) (EC 3.1.1.5), encoded by smc04041 or smc02818. PROTEIN_ASSOCIATION:(pldB or smc02818);PROTEIN_CLASS:3.1.1.5
- Glycerol-3-phosphate + Dodecanoyl-ACP => ACP + 1-dodecanoyl-sn-glycerol 3-phosphate in the cytosol. glycerol-3-phosphate acyltransferase (C12:0) (EC 2.3.1.15), encoded by smc01362 and smc01784. PROTEIN_ASSOCIATION:(smc01362 and plsX);PROTEIN_CLASS:2.3.1.15
- Dodecanoyl-ACP + 1-dodecanoyl-sn-glycerol 3-phosphate => ACP + 1,2-didodecanoyl-sn-glycerol 3-phosphate in the cytosol. 1-tetradecanoyl-sn-glycerol 3-phosphate O-acyltransferase (n-C12:0) (EC 2.3.1.51), encoded by smc02158 or smc01116. PROTEIN_ASSOCIATION:(smc02158 or olsA);PROTEIN_CLASS:2.3.1.51
- ATP + 1,2-Diacyl-sn-glycerol didodecanoyl <=> ADP + 1,2-didodecanoyl-sn-glycerol 3-phosphate in the cytosol. diacylglycerol kinase (n-C12:0) (EC 2.7.1.107), encoded by smc04213. PROTEIN_ASSOCIATION:dgkA;PROTEIN_CLASS:2.7.1.107
- CTP + 1,2-didodecanoyl-sn-glycerol 3-phosphate <=> PPi + CDP-1,2-didodecanoylglycerol in the cytosol. CDP-diacylglycerol synthetase (n-C12:0) (EC 2.7.7.41), encoded by smc02157 or smc02096. PROTEIN_ASSOCIATION:(smc02157 or cdsA);PROTEIN_CLASS:2.7.7.41
- L-Serine + CDP-1,2-didodecanoylglycerol => H+ + CMP + phosphatidylserine didodecanoyl in the cytosol. Phosphatidylserine syntase (n-C12:0) (EC 2.7.8.8), encoded by smc00552. PROTEIN_ASSOCIATION:pssA;PROTEIN_CLASS:2.7.8.8
- 2 H+ + phosphatidylserine didodecanoyl <=> CO2 + phosphatidylethanolamine didodecanoyl in the cytosol. Phosphatidylserine decarboxylase (n-C12:0) (EC 4.1.1.65), encoded by smc00551. PROTEIN_ASSOCIATION:smc00551;PROTEIN_CLASS:4.1.1.65
- Glycerol-3-phosphate + CDP-1,2-dihexadec-9-enoylglycerol <=> CMP + Phosphatidylglycerophosphate dihexadec-9-enoyl in the cytosol. Phosphatidylglycerol synthase (n-C16:1) (EC 2.7.8.5), encoded by smc02159 or smc00601. PROTEIN_ASSOCIATION:(smc02159 or pgsA);PROTEIN_CLASS:2.7.8.5
- H2O + Phosphatidylglycerophosphate dihexadec-9-enoyl => H+ + Phosphate + Phosphatidylglycerol dihexadec-9-enoyl in the cytosol. phosphatidylglycerol phosphate phosphatase (n-C16:1) (EC 3.1.3.27), encoded by smc04406. PROTEIN_ASSOCIATION:smc04406;PROTEIN_CLASS:3.1.3.27
- Glycerol-3-phosphate + Palmitoyl-CoA => CoA + 1-hexadecanoyl-sn-glycerol 3-phosphate in the cytosol. palmitoyl-glycerol-3-phosphate O-acyltransferase (EC 2.3.1.15), encoded by smc01362 and smc01784. PROTEIN_ASSOCIATION:(smc01362 and plsX);PROTEIN_CLASS:2.3.1.15
- 1-hexadecanoyl-sn-glycerol 3-phosphate + Palmitoyl-CoA => CoA + 1,2-dihexadecanoyl-sn-glycerol 3-phosphate in the cytosol. palmitoyl-1-acylglycerol-3-phosphate O-acyltransferase (EC 2.3.1.51), encoded by smc02158 or smc01116. PROTEIN_ASSOCIATION:(smc02158 or olsA);PROTEIN_CLASS:2.3.1.51
- ATP + 1,2-Diacyl-sn-glycerol dihexadecanoyl <=> ADP + 1,2-dihexadecanoyl-sn-glycerol 3-phosphate in the cytosol. diacylglycerol kinase (n-C16:0) (EC 2.7.1.107), encoded by smc04213. PROTEIN_ASSOCIATION:dgkA;PROTEIN_CLASS:2.7.1.107
- 1,2-dihexadecanoyl-sn-glycerol 3-phosphate + CTP <=> PPi + CDP-1,2-dihexadecanoylglycerol in the cytosol. CDP-diacylglycerol synthetase (n-C16:0) (EC 2.7.7.41), encoded by smc02157 or smc02096. PROTEIN_ASSOCIATION:(smc02157 or cdsA);PROTEIN_CLASS:2.7.7.41
- L-Serine + CDP-1,2-dihexadecanoylglycerol => H+ + CMP + phosphatidylserine dihexadecanoyl in the cytosol. Phosphatidylserine syntase (n-C16:0) (EC 2.7.8.8), encoded by smc00552. PROTEIN_ASSOCIATION:pssA;PROTEIN_CLASS:2.7.8.8
- 2 H+ + phosphatidylserine dihexadecanoyl <=> CO2 + phosphatidylethanolamine dihexadecanoyl in the cytosol. Phosphatidylserine decarboxylase (n-C16:0) (EC 4.1.1.65), encoded by smc00551. PROTEIN_ASSOCIATION:smc00551;PROTEIN_CLASS:4.1.1.65
- 1-hexadecanoyl-sn-glycerol 3-phosphate + Palmitoyl-ACP => ACP + 1,2-dihexadecanoyl-sn-glycerol 3-phosphate in the cytosol. 1-hexadecanoyl-sn-glycerol 3-phosphate O-acyltransferase (n-C16:0) (EC 2.3.1.51), encoded by smc02158 or smc01116. PROTEIN_ASSOCIATION:(smc02158 or olsA);PROTEIN_CLASS:2.3.1.51
- Glycerol-3-phosphate + fa1coa => CoA + 1-isotetradecanoyl-sn-glycerol 3-phosphate in the cytosol. isotetradecanoyl-glycerol-3-phosphate O-acyltransferase (EC 2.3.1.15), encoded by smc01362 and smc01784. PROTEIN_ASSOCIATION:(smc01362 and plsX);PROTEIN_CLASS:2.3.1.15
- fa1coa + 1-isotetradecanoyl-sn-glycerol 3-phosphate => CoA + 1,2-diisotetradecanoyl-sn-glycerol 3-phosphate in the cytosol. isotetradecanoyl-1-acylglycerol-3-phosphate O-acyltransferase (EC 2.3.1.51), encoded by smc02158 or smc01116. PROTEIN_ASSOCIATION:(smc02158 or olsA);PROTEIN_CLASS:2.3.1.51
- ATP + 1,2-Diisotetradecanoyl-sn-glycerol <=> ADP + 1,2-diisotetradecanoyl-sn-glycerol 3-phosphate in the cytosol. isotetradecanoyl-Diacylglycerol kinase (EC 2.7.1.107), encoded by smc04213. PROTEIN_ASSOCIATION:dgkA;PROTEIN_CLASS:2.7.1.107
- CTP + 1,2-diisotetradecanoyl-sn-glycerol 3-phosphate <=> PPi + CDP-1,2-diisotetradecanoylglycerol in the cytosol. isotetradecanoyl-phosphatidate cytidylyltransferase (EC 2.7.7.41), encoded by smc02157 or smc02096. PROTEIN_ASSOCIATION:(smc02157 or cdsA);PROTEIN_CLASS:2.7.7.41
- L-Serine + CDP-1,2-diisotetradecanoylglycerol => H+ + CMP + Diisotetradecanoylphosphatidylserine in the cytosol. isotetradecanoyl-CDPdiacylglycerol-serine O-phosphatidyltransferase (EC 2.7.8.8), encoded by smc00552. PROTEIN_ASSOCIATION:pssA;PROTEIN_CLASS:2.7.8.8
- 2 H+ + Diisotetradecanoylphosphatidylserine <=> CO2 + Diisotetradecanoylphosphatidylethanolamine in the cytosol. isotetradecanoyl-phosphatidylserine decarboxylase (EC 4.1.1.65), encoded by smc00551. PROTEIN_ASSOCIATION:smc00551;PROTEIN_CLASS:4.1.1.65
- Glycerol-3-phosphate + Hexadecenoyl-ACP => 1-hexadec-9-enoyl-sn-glycerol 3-phosphate + ACP in the cytosol. glycerol-3-phosphate acyltransferase (C16:1) (EC 2.3.1.15), encoded by smc01362 and smc01784. PROTEIN_ASSOCIATION:(smc01362 and plsX);PROTEIN_CLASS:2.3.1.15
- 1-hexadec-9-enoyl-sn-glycerol 3-phosphate + Hexadecenoyl-ACP => ACP + 1,2-dihexadec-9-enoyl-sn-glycerol 3-phosphate in the cytosol. 1-hexadec-7-enoyl-sn-glycerol 3-phosphate O-acyltransferase (n-C16:1) (EC 2.3.1.51), encoded by smc02158 or smc01116. PROTEIN_ASSOCIATION:(smc02158 or olsA);PROTEIN_CLASS:2.3.1.51
- ATP + 1,2-Diacyl-sn-glycerol dihexadec-9-enoyl <=> ADP + 1,2-dihexadec-9-enoyl-sn-glycerol 3-phosphate in the cytosol. diacylglycerol kinase (n-C16:1) (EC 2.7.1.107), encoded by smc04213. PROTEIN_ASSOCIATION:dgkA;PROTEIN_CLASS:2.7.1.107
- CTP + 1,2-dihexadec-9-enoyl-sn-glycerol 3-phosphate <=> PPi + CDP-1,2-dihexadec-9-enoylglycerol in the cytosol. CDP-diacylglycerol synthetase (n-C16:1) (EC 2.7.7.41), encoded by smc02157 or smc02096. PROTEIN_ASSOCIATION:(smc02157 or cdsA);PROTEIN_CLASS:2.7.7.41
- L-Serine + CDP-1,2-dihexadec-9-enoylglycerol => H+ + CMP + phosphatidylserine dihexadec-9-enoyl in the cytosol. Phosphatidylserine syntase (n-C16:1) (EC 2.7.8.8), encoded by smc00552. PROTEIN_ASSOCIATION:pssA;PROTEIN_CLASS:2.7.8.8
- 2 H+ + phosphatidylserine dihexadec-9-enoyl <=> CO2 + phosphatidylethanolamine dihexadec-9enoyl in the cytosol. Phosphatidylserine decarboxylase (n-C16:1) (EC 4.1.1.65), encoded by smc00551. PROTEIN_ASSOCIATION:smc00551;PROTEIN_CLASS:4.1.1.65
- H2O + 1-Acyl-sn-glycero-3-phosphoethanolamine hexadecanoyl <=> H+ + Glycerophosphoethanolamine + Palmitate in the cytosol. Lysophospholipase L1 (2-acylglycerophosphoethanolamine, n-C16:0) (periplasm) (EC 3.1.1.5), encoded by smc04041 or smc02818. PROTEIN_ASSOCIATION:(pldB or smc02818);PROTEIN_CLASS:3.1.1.5
- H2O + 2-Acyl-sn-glycero-3-phosphoethanolamine (n-C16:0) <=> H+ + Glycerophosphoethanolamine + Palmitate in the cytosol. Lysophospholipase L2 (2-acylglycerophosphoethanolamine, n-C16:0) (EC 3.1.1.5), encoded by smc04041 or smc02818. PROTEIN_ASSOCIATION:(pldB or smc02818);PROTEIN_CLASS:3.1.1.5
- H2O + 2-Acyl-sn-glycero-3-phosphoglycerol hexadecanoyl <=> H+ + Glycerophosphoglycerol + Palmitate in the cytosol. Lysophospholipase L2 (2-acylglycerophosphoglycerol, n-C16:0) (EC 3.1.1.5), encoded by smc04041 or smc02818. PROTEIN_ASSOCIATION:(pldB or smc02818);PROTEIN_CLASS:3.1.1.5
- H2O + 1-Acyl-sn-glycero-3-phosphoglycerol hexadecanoyl <=> H+ + Glycerophosphoglycerol + Palmitate in the cytosol. Lysophospholipase L1 (2-acylglycerophosphoglycerol, n-C16:0) (periplasm) (EC 3.1.1.5), encoded by smc04041 or smc02818. PROTEIN_ASSOCIATION:(pldB or smc02818);PROTEIN_CLASS:3.1.1.5
- H2O + 1-Acyl-sn-glycero-3-phosphoglycerol octadecanoyl <=> H+ + Glycerophosphoglycerol + ocdca in the cytosol. Lysophospholipase L1 (2-acylglycerophosphoglycerol, n-C18:0) (periplasm) (EC 3.1.1.5), encoded by smc04041 or smc02818. PROTEIN_ASSOCIATION:(pldB or smc02818);PROTEIN_CLASS:3.1.1.5
- H2O + 2-Acyl-sn-glycero-3-phosphoglycerol octadecanoyl <=> H+ + Glycerophosphoglycerol + ocdca in the cytosol. Lysophospholipase L2 (2-acylglycerophosphoglycerol, n-C18:0) (EC 3.1.1.5), encoded by smc04041 or smc02818. PROTEIN_ASSOCIATION:(pldB or smc02818);PROTEIN_CLASS:3.1.1.5
- H2O + 2-Acyl-sn-glycero-3-phosphoethanolamine (n-C18:0) <=> H+ + Glycerophosphoethanolamine + ocdca in the cytosol. Lysophospholipase L2 (2-acylglycerophosphoethanolamine, n-C18:0) (EC 3.1.1.5), encoded by smc04041 or smc02818. PROTEIN_ASSOCIATION:(pldB or smc02818);PROTEIN_CLASS:3.1.1.5
- H2O + 1-Acyl-sn-glycero-3-phosphoethanolamine hexadec-9-enoyl <=> H+ + hexadecenoate + Glycerophosphoethanolamine in the cytosol. Lysophospholipase L1 (2-acylglycerophosphoethanolamine, n-C16:1) (periplasm) (EC 3.1.1.5), encoded by smc04041 or smc02818. PROTEIN_ASSOCIATION:(pldB or smc02818);PROTEIN_CLASS:3.1.1.5
- H2O + L-2-Lysophosphatidylethanolamine <=> H+ + octadecenoate + Glycerophosphoethanolamine in the cytosol. Lysophospholipase L1 (2-acylglycerophosphoethanolamine, n-C18:1) (periplasm) (EC 3.1.1.5), encoded by smc02818. PROTEIN_ASSOCIATION:(pldB or smc02818);PROTEIN_CLASS:3.1.1.5
- H2O + 2-Acyl-sn-glycero-3-phosphoethanolamine octadec-11-enoyl <=> H+ + octadecenoate + Glycerophosphoethanolamine in the cytosol. Lysophospholipase L2 (2-acylglycerophosphoethanolamine, n-C18:1) (EC 3.1.1.5), encoded by smc04041 or smc02818. PROTEIN_ASSOCIATION:(pldB or smc02818);PROTEIN_CLASS:3.1.1.5
- H2O + 1-Acyl-sn-glycero-3-phosphoethanolamine dodecanoyl <=> H+ + Glycerophosphoethanolamine + ddca in the cytosol. Lysophospholipase L1 (2-acylglycerophosphoethanolamine, n-C12:0) (periplasm) (EC 3.1.1.5), encoded by smc04041 or smc02818. PROTEIN_ASSOCIATION:(pldB or smc02818);PROTEIN_CLASS:3.1.1.5
- H2O + 2-Acyl-sn-glycero-3-phosphoethanolamine dodecanoyl <=> H+ + Glycerophosphoethanolamine + ddca in the cytosol. Lysophospholipase L2 (2-acylglycerophosphoethanolamine, n-C12:0) (EC 3.1.1.5), encoded by smc04041 or smc02818. PROTEIN_ASSOCIATION:(pldB or smc02818);PROTEIN_CLASS:3.1.1.5
- H2O + 2-Acyl-sn-glycero-3-phosphoethanolamine hexadec-9-enoyl <=> H+ + hexadecenoate + Glycerophosphoethanolamine in the cytosol. Lysophospholipase L2 (2-acylglycerophosphoethanolamine, n-C16:1) (EC 3.1.1.5), encoded by smc04041 or smc02818. PROTEIN_ASSOCIATION:(pldB or smc02818);PROTEIN_CLASS:3.1.1.5
- H2O + 1-Acyl-sn-glycero-3-phosphoethanolamine tetradec-7-enoyl <=> H+ + Glycerophosphoethanolamine + tetradecenoate in the cytosol. Lysophospholipase L1 (2-acylglycerophosphoethanolamine, n-C14:1) (periplasm) (EC 3.1.1.5), encoded by smc04041 or smc02818. PROTEIN_ASSOCIATION:(pldB or smc02818);PROTEIN_CLASS:3.1.1.5
- H2O + 1-Acyl-sn-glycero-3-phosphoethanolamine tetradecanoyl <=> H+ + Glycerophosphoethanolamine + Myristic acid in the cytosol. Lysophospholipase L1 (2-acylglycerophosphoethanolamine, n-C14:0) (periplasm) (EC 3.1.1.5), encoded by smc04041 or smc02818. PROTEIN_ASSOCIATION:(pldB or smc02818);PROTEIN_CLASS:3.1.1.5
- H2O + 2-Acyl-sn-glycero-3-phosphoethanolamine tetradecanoyl <=> H+ + Glycerophosphoethanolamine + Myristic acid in the cytosol. Lysophospholipase L2 (2-acylglycerophosphoethanolamine, n-C14:0) (EC 3.1.1.5), encoded by smc04041 or smc02818. PROTEIN_ASSOCIATION:(pldB or smc02818);PROTEIN_CLASS:3.1.1.5
- H2O + 1-Acyl-sn-glycero-3-phosphoglycerol tetradecanoyl <=> H+ + Glycerophosphoglycerol + Myristic acid in the cytosol. Lysophospholipase L1 (2-acylglycerophosphoglycerol, n-C14:0) (periplasm) (EC 3.1.1.5), encoded by smc04041 or smc02818. PROTEIN_ASSOCIATION:(pldB or smc02818);PROTEIN_CLASS:3.1.1.5
- H2O + 1-Acyl-sn-glycero-3-phosphoglycerol dodecanoyl <=> H+ + Glycerophosphoglycerol + ddca in the cytosol. Lysophospholipase L1 (2-acylglycerophosphoglycerol, n-C12:0) (periplasm) (EC 3.1.1.5), encoded by smc04041 or smc02818. PROTEIN_ASSOCIATION:(pldB or smc02818);PROTEIN_CLASS:3.1.1.5
- H2O + 2-Acyl-sn-glycero-3-phosphoglycerol dodecanoyl <=> H+ + Glycerophosphoglycerol + ddca in the cytosol. Lysophospholipase L2 (2-acylglycerophosphoglycerol, n-C12:0) (EC 3.1.1.5), encoded by smc04041 or smc02818. PROTEIN_ASSOCIATION:(pldB or smc02818);PROTEIN_CLASS:3.1.1.5
- H2O + 2-Acyl-sn-glycero-3-phosphoglycerol hexadec-9-enoyl <=> H+ + Glycerophosphoglycerol + hexadecenoate in the cytosol. Lysophospholipase L2 (2-acylglycerophosphoglycerol, n-C16:1) (EC 3.1.1.5), encoded by smc04041 or smc02818. PROTEIN_ASSOCIATION:(pldB or smc02818);PROTEIN_CLASS:3.1.1.5
- H2O + 2-Acyl-sn-glycero-3-phosphoglycerol tetradecanoyl <=> H+ + Glycerophosphoglycerol + Myristic acid in the cytosol. Lysophospholipase L2 (2-acylglycerophosphoglycerol, n-C14:0) (EC 3.1.1.5), encoded by smc04041 or smc02818. PROTEIN_ASSOCIATION:(pldB or smc02818);PROTEIN_CLASS:3.1.1.5
- H+ + ATP + CoA + hexadecenoate => PPi + AMP + Hexadecenoyl-CoA in the cytosol. fatty-acid--CoA ligase (hexadecenoate), peroxisomal, encoded by smc00592 or smc02162 or smc00965 or smc00261. PROTEIN_ASSOCIATION:(smc00592 or fadD or smc00965 or smc00261);PROTEIN_CLASS:6.2.1.3
- H+ + ATP + CoA + octadecenoate => PPi + AMP + Octadecenoyl-CoA in the cytosol. fatty-acid--CoA ligase (octadecenoate), encoded by smc00592 or smc02162 or smc00965 or smc00261. PROTEIN_ASSOCIATION:(smc00592 or fadD or smc00965 or smc00261);PROTEIN_CLASS:6.2.1.3
- 1-octadecanoyl-sn-glycerol 3-phosphate + strcoa => CoA + 1,2-dioctadecanoyl-sn-glycerol 3-phosphate in the cytosol. stearoyl-1-acylglycerol-3-phosphate O-acyltransferase (EC 2.3.1.51), encoded by smc01116. PROTEIN_ASSOCIATION:(smc02158 or olsA);PROTEIN_CLASS:2.3.1.51
- CTP + 1,2-dioctadecanoyl-sn-glycerol 3-phosphate <=> PPi + CDP-1,2-dioctadecanoylglycerol in the cytosol. CDP-diacylglycerol synthetase (n-C18:0) (EC 2.7.7.41), encoded by smc02157 or smc02096. PROTEIN_ASSOCIATION:(smc02157 or cdsA);PROTEIN_CLASS:2.7.7.41
- L-Serine + CDP-1,2-dioctadecanoylglycerol => H+ + CMP + phosphatidylserine dioctadecanoyl in the cytosol. Phosphatidylserine syntase (n-C18:0) (EC 2.7.8.8), encoded by smc00552. PROTEIN_ASSOCIATION:pssA;PROTEIN_CLASS:2.7.8.8
- 2 H+ + phosphatidylserine dioctadecanoyl <=> CO2 + phosphatidylethanolamine dioctadecanoyl in the cytosol. Phosphatidylserine decarboxylase (n-C18:0) (EC 4.1.1.65), encoded by smc00551. PROTEIN_ASSOCIATION:smc00551;PROTEIN_CLASS:4.1.1.65
- ATP + 1,2-Diacyl-sn-glycerol dioctadecanoyl <=> ADP + 1,2-dioctadecanoyl-sn-glycerol 3-phosphate in the cytosol. diacylglycerol kinase (n-C18:0) (EC 2.7.1.107), encoded by smc04213. PROTEIN_ASSOCIATION:dgkA;PROTEIN_CLASS:2.7.1.107
- 3-phosphoadenylylsulfate + Acylated, acetylated, deacetylated tetra-GlcNac <=> Adenosine 3-5-bisphosphate + Nod factor in the cytosol. Nod factor sulfotransferase, encoded by sma0851. PROTEIN_ASSOCIATION:NodH
- H2O + Adenosine 3-5-bisphosphate => H+ + Phosphate + AMP in the cytosol. Adenosine 3',5'-bisphosphate 3'(2')-phosphohydrolase (EC 3.1.3.7), encoded by smb21225 or smc01952. PROTEIN_ASSOCIATION:(smb21225 or cysQ);KEGG_RID:R00188;PROTEIN_CLASS:3.1.3.7
- Tetradecenoyl-ACP + 1-tetradec-7-enoyl-sn-glycerol 3-phosphate => ACP + 1,2-ditetradec-7-enoyl-sn-glycerol 3-phosphate in the cytosol. 1-tetradec-7-enoyl-sn-glycerol 3-phosphate O-acyltransferase (n-C14:1) (EC 2.3.1.51), encoded by smc02158 or smc01116. PROTEIN_ASSOCIATION:(smc02158 or olsA);PROTEIN_CLASS:2.3.1.51
- CTP + 1,2-ditetradec-7-enoyl-sn-glycerol 3-phosphate <=> PPi + CDP-1,2-ditetradec-7-enoylglycerol in the cytosol. CDP-diacylglycerol synthetase (n-C14:1) (EC 2.7.7.41), encoded by smc02157 or smc02096. PROTEIN_ASSOCIATION:(smc02157 or cdsA);PROTEIN_CLASS:2.7.7.41
- L-Serine + CDP-1,2-ditetradec-7-enoylglycerol => H+ + CMP + phosphatidylserine ditetradec-7-enoyl in the cytosol. Phosphatidylserine syntase (n-C14:1) (EC 2.7.8.8), encoded by smc00552. PROTEIN_ASSOCIATION:pssA;PROTEIN_CLASS:2.7.8.8
- 2 H+ + phosphatidylserine ditetradec-7-enoyl <=> CO2 + phosphatidylethanolamine ditetradec-7-enoyl in the cytosol. Phosphatidylserine decarboxylase (n-C14:1) (EC 4.1.1.65), encoded by smc00551. PROTEIN_ASSOCIATION:smc00551;PROTEIN_CLASS:4.1.1.65
- ATP + 1,2-Diacyl-sn-glycerol ditetradec-7-enoyl <=> ADP + 1,2-ditetradec-7-enoyl-sn-glycerol 3-phosphate in the cytosol. diacylglycerol kinase (n-C14:1) (EC 2.7.1.107), encoded by smc04213. PROTEIN_ASSOCIATION:dgkA;PROTEIN_CLASS:2.7.1.107
- H2O + 1-tetradec-7-enoyl-sn-glycerol 3-phosphate => H+ + Glycerol-3-phosphate + tetradecenoate in the cytosol. Lysophospholipase L1 (2-acylglycerophosphotidate, n-C14:1) (periplasm) (EC 3.1.1.5), encoded by smc02818. PROTEIN_ASSOCIATION:(pldB or smc02818);PROTEIN_CLASS:3.1.1.5
- H+ + Malonyl-acyl-carrierprotein- + Tetradecenoyl-ACP => CO2 + ACP + 3-oxo-cis-palm-9-eoyl-[acyl-carrier protein] in the cytosol. 3-oxoacyl-[acyl-carrier-protein] synthase (n-C16:1) (EC 2.3.1.41), encoded by sma0853 and sma0852. PROTEIN_ASSOCIATION:(NodE or NodF);PROTEIN_CLASS:2.3.1.41
- H+ + NADPH + 3-oxo-cis-palm-9-eoyl-[acyl-carrier protein] <=> NADP + (R)-3-hydroxy-cis-palm-9-eoyl-[acyl-carrier protein] in the cytosol. 3-oxoacyl-[acyl-carrier-protein] reductase (n-C16:1) (EC 1.1.1.100), encoded by sma0854. PROTEIN_ASSOCIATION:NodG;PROTEIN_CLASS:1.1.1.100
- (R)-3-hydroxy-cis-palm-9-eoyl-[acyl-carrier protein] <=> H2O + trans-2-cis-9-palmitoleoyl-[acyl-carrier protein] in the cytosol. 3-hydroxyacyl-[acyl-carrier-protein] dehydratase (n-C16:1), encoded by sma0854. PROTEIN_ASSOCIATION:NodG;PROTEIN_CLASS:4.2.1.-
- H+ + NADPH + 4-methyl-3-oxo-hexanoyl-ACP <=> NADP + 4-methyl-3-hydroxy-hexanoyl-ACP in the cytosol. 4-methyl-3-oxo-hexanoyl-ACP:NADP+ oxidoreductase (EC 1.1.1.0), encoded by smc02522 or smc00778 or smc00264 or smb20871 or sma1629 or sma1398 or smc02037 or smc00372 or smc01157 or smc00136 or smc01571 or sma2019 or smc00572 or smc04391 or smc02041 or smb21474 or sma2165 or sma1367 or smb20210 or smc01991 or sma1629 or smc00268 or smc00880. PROTEIN_ASSOCIATION:(smc02522 or smc00778 or smc00264 or smb20871 or sma1629 or fabG or smc02037 or smc00372 or smc01157 or smc00136 or smc01571 or sma2019 or fabG or fabG or smc02041 or fabG or sma2165 or sma1367 or smb20210 or smc01991 or sma1629 or smc00268 or smc00880);PROTEIN_CLASS:1.1.1.0
- 4-methyl-3-hydroxy-hexanoyl-ACP <=> H2O + 4-methyl-trans-hex-2-enoyl-ACP in the cytosol. 4-methyl-3-hydroxy-hexanoyl-ACP hydro-lyase (EC 4.2.1.0), encoded by smc02092 or smc04277. PROTEIN_ASSOCIATION:(fabZ or smc04277);PROTEIN_CLASS:4.2.1.0
- H+ + NADPH + 4-methyl-trans-hex-2-enoyl-ACP => NADP + 4-methyl-hexanoyl-ACP in the cytosol. 4-methyl-trans-hex-2-enoyl-ACP:NADP+ oxidoreductase (A-specific) (EC 1.3.1.0), encoded by smb20493. PROTEIN_ASSOCIATION:smb20493;PROTEIN_CLASS:1.3.1.0
- H+ + Malonyl-acyl-carrierprotein- + 4-methyl-hexanoyl-ACP => CO2 + ACP + 6-methyl-3-oxo-octanoyl-ACP in the cytosol. 4-methyl-hexanoyl-ACP:malonyl-[acyl-carrier-protein] C-acyltransferase (decarboxylating) (EC 2.3.1.0), encoded by (smc01785 and (smc00574 or smc04273 or smc04275)) or smc00327. PROTEIN_ASSOCIATION:((fabH and (fabF or smc04273 or smc04275)) or fabB);PROTEIN_CLASS:2.3.1.0
- H+ + NADPH + 6-methyl-3-oxo-octanoyl-ACP <=> NADP + 6-methyl-3-hydroxy-octanoyl-ACP in the cytosol. 6-methyl-3-oxo-octanoyl-ACP:NADP+ oxidoreductase (EC 1.1.1.0), encoded by smc02522 or smc00778 or smc00264 or smb20871 or sma1629 or sma1398 or smc02037 or smc00372 or smc01157 or smc00136 or smc01571 or sma2019 or smc00572 or smc04391 or smc02041 or smb21474 or sma2165 or sma1367 or smb20210 or smc01991 or sma1629 or smc00268 or smc00880. PROTEIN_ASSOCIATION:(smc02522 or smc00778 or smc00264 or smb20871 or sma1629 or fabG or smc02037 or smc00372 or smc01157 or smc00136 or smc01571 or sma2019 or fabG or fabG or smc02041 or fabG or sma2165 or sma1367 or smb20210 or smc01991 or sma1629 or smc00268 or smc00880);PROTEIN_CLASS:1.1.1.0
- 6-methyl-3-hydroxy-octanoyl-ACP <=> H2O + 6-methyl-trans-oct-2-enoyl-ACP in the cytosol. 6-methyl-3-hydroxy-octanoyl-ACP hydro-lyase (EC 4.2.1.0), encoded by smc02092 or smc04277. PROTEIN_ASSOCIATION:(fabZ or smc04277);PROTEIN_CLASS:4.2.1.0
- H+ + NADH + 6-methyl-trans-oct-2-enoyl-ACP => NAD + 6-methyl-octanoyl-ACP in the cytosol. 6-methyl-trans-oct-2-enoyl-ACP:NAD+ oxidoreductase (A-specific) (EC 1.3.1.0), encoded by smc00005 or smc00326. PROTEIN_ASSOCIATION:(fabI1 or fabI2);PROTEIN_CLASS:1.3.1.0
- H+ + Malonyl-acyl-carrierprotein- + 6-methyl-octanoyl-ACP => CO2 + ACP + 8-methyl-3-oxo-decanoyl-ACP in the cytosol. 6-methyl-octanoyl-ACP:malonyl-[acyl-carrier-protein] C-acyltransferase (decarboxylating) (EC 2.3.1.0), encoded by (smc01785 and (smc00574 or smc04273 or smc04275)) or smc00327. PROTEIN_ASSOCIATION:((fabH and (fabF or smc04273 or smc04275)) or fabB);PROTEIN_CLASS:2.3.1.0
- H+ + NADPH + 8-methyl-3-oxo-decanoyl-ACP <=> NADP + 8-methyl-3-hydroxy-decanoyl-ACP in the cytosol. 8-methyl-3-oxo-decanoyl-ACP:NADP+ oxidoreductase (EC 1.1.1.0), encoded by smc02522 or smc00778 or smc00264 or smb20871 or sma1629 or sma1398 or smc02037 or smc00372 or smc01157 or smc00136 or smc01571 or sma2019 or smc00572 or smc04391 or smc02041 or smb21474 or sma2165 or sma1367 or smb20210 or smc01991 or sma1629 or smc00268 or smc00880. PROTEIN_ASSOCIATION:(smc02522 or smc00778 or smc00264 or smb20871 or sma1629 or fabG or smc02037 or smc00372 or smc01157 or smc00136 or smc01571 or sma2019 or fabG or fabG or smc02041 or fabG or sma2165 or sma1367 or smb20210 or smc01991 or sma1629 or smc00268 or smc00880);PROTEIN_CLASS:1.1.1.0
- 8-methyl-3-hydroxy-decanoyl-ACP <=> H2O + 8-methyl-trans-dec-2-enoyl-ACP in the cytosol. 8-methyl-3-hydroxy-decanoyl-ACP hydro-lyase (EC 4.2.1.0), encoded by smc02092 or smc04277. PROTEIN_ASSOCIATION:(fabZ or smc04277);PROTEIN_CLASS:4.2.1.0
- H+ + NADPH + 8-methyl-trans-dec-2-enoyl-ACP => NADP + 8-methyl-decanoyl-ACP in the cytosol. 8-methyl-trans-dec-2-enoyl-ACP:NADP+ oxidoreductase (A-specific) (EC 1.3.1.0), encoded by smb20493. PROTEIN_ASSOCIATION:smb20493;PROTEIN_CLASS:1.3.1.0
- H+ + Malonyl-acyl-carrierprotein- + 8-methyl-decanoyl-ACP => CO2 + ACP + 10-methyl-3-oxo-dodecanoyl-ACP in the cytosol. 8-methyl-decanoyl-ACP:malonyl-[acyl-carrier-protein] C-acyltransferase (decarboxylating) (EC 2.3.1.0), encoded by (smc01785 and (smc00574 or smc04273 or smc04275)) or smc00327. PROTEIN_ASSOCIATION:((fabH and (fabF or smc04273 or smc04275)) or fabB);PROTEIN_CLASS:2.3.1.0
- H+ + NADPH + 10-methyl-3-oxo-dodecanoyl-ACP <=> NADP + 10-methyl-3-hydroxy-dodecanoyl-ACP in the cytosol. 10-methyl-3-oxo-dodecanoyl-ACP:NADP+ oxidoreductase (EC 1.1.1.0), encoded by smc02522 or smc00778 or smc00264 or smb20871 or sma1629 or sma1398 or smc02037 or smc00372 or smc01157 or smc00136 or smc01571 or sma2019 or smc00572 or smc04391 or smc02041 or smb21474 or sma2165 or sma1367 or smb20210 or smc01991 or sma1629 or smc00268 or smc00880. PROTEIN_ASSOCIATION:(smc02522 or smc00778 or smc00264 or smb20871 or sma1629 or fabG or smc02037 or smc00372 or smc01157 or smc00136 or smc01571 or sma2019 or fabG or fabG or smc02041 or fabG or sma2165 or sma1367 or smb20210 or smc01991 or sma1629 or smc00268 or smc00880);PROTEIN_CLASS:1.1.1.0
- 10-methyl-3-hydroxy-dodecanoyl-ACP <=> H2O + 10-methyl-trans-dodec-2-enoyl-ACP in the cytosol. 10-methyl-3-hydroxy-dodecanoyl-ACP hydro-lyase (EC 4.2.1.0), encoded by smc02092 or smc04277. PROTEIN_ASSOCIATION:(fabZ or smc04277);PROTEIN_CLASS:4.2.1.0
- H+ + NADH + 10-methyl-trans-dodec-2-enoyl-ACP => NAD + 10-methyl-dodecanoyl-ACP in the cytosol. 10-methyl-trans-dodec-2-enoyl-ACP:NAD+ oxidoreductase (A-specific) (EC 1.3.1.0), encoded by smc00005 or smc00326. PROTEIN_ASSOCIATION:(fabI1 or fabI2);PROTEIN_CLASS:1.3.1.0
- H+ + Malonyl-acyl-carrierprotein- + 10-methyl-dodecanoyl-ACP => CO2 + ACP + 12-methyl-3-oxo-tetra-decanoyl-ACP in the cytosol. 10-methyl-dodecanoyl-ACP:malonyl-[acyl-carrier-protein] C-acyltransferase (decarboxylating) (EC 2.3.1.0), encoded by (smc01785 and (smc00574 or smc04273 or smc04275)) or smc00327. PROTEIN_ASSOCIATION:((fabH and (fabF or smc04273 or smc04275)) or fabB);PROTEIN_CLASS:2.3.1.0
- H+ + NADPH + 12-methyl-3-oxo-tetra-decanoyl-ACP <=> NADP + 12-methyl-3-hydroxy-tetra-decanoyl-ACP in the cytosol. 12-methyl-3-oxo-tetra-decanoyl-ACP:NADP+ oxidoreductase (EC 1.1.1.0), encoded by smc02522 or smc00778 or smc00264 or smb20871 or sma1629 or sma1398 or smc02037 or smc00372 or smc01157 or smc00136 or smc01571 or sma2019 or smc00572 or smc04391 or smc02041 or smb21474 or sma2165 or sma1367 or smb20210 or smc01991 or sma1629 or smc00268 or smc00880. PROTEIN_ASSOCIATION:(smc02522 or smc00778 or smc00264 or smb20871 or sma1629 or fabG or smc02037 or smc00372 or smc01157 or smc00136 or smc01571 or sma2019 or fabG or fabG or smc02041 or fabG or sma2165 or sma1367 or smb20210 or smc01991 or sma1629 or smc00268 or smc00880);PROTEIN_CLASS:1.1.1.0
- 12-methyl-3-hydroxy-tetra-decanoyl-ACP <=> H2O + 12-methyl-trans-tetra-dec-2-enoyl-ACP in the cytosol. 12-methyl-3-hydroxy-tetra-decanoyl-ACP hydro-lyase (EC 4.2.1.0), encoded by smc02092 or smc04277. PROTEIN_ASSOCIATION:(fabZ or smc04277);PROTEIN_CLASS:4.2.1.0
- H+ + NADH + 12-methyl-trans-tetra-dec-2-enoyl-ACP => NAD + 12-methyl-tetra-decanoyl-ACP in the cytosol. 12-methyl-trans-tetra-dec-2-enoyl-ACP:NAD+ oxidoreductase (A-specific) (EC 1.3.1.0), encoded by smc00005 or smc00326. PROTEIN_ASSOCIATION:(fabI1 or fabI2);PROTEIN_CLASS:1.3.1.0
- H+ + Malonyl-acyl-carrierprotein- + 12-methyl-tetra-decanoyl-ACP => CO2 + ACP + 14-methyl-3-oxo-hexa-decanoyl-ACP in the cytosol. 12-methyl-tetra-decanoyl-ACP:malonyl-[acyl-carrier-protein] C-acyltransferase (decarboxylating) (EC 2.3.1.0), encoded by (smc01785 and (smc00574 or smc04273 or smc04275)) or smc00327. PROTEIN_ASSOCIATION:((fabH and (fabF or smc04273 or smc04275)) or fabB);PROTEIN_CLASS:2.3.1.0
- H+ + NADPH + 14-methyl-3-oxo-hexa-decanoyl-ACP <=> NADP + 14-methyl-3-hydroxy-hexa-decanoyl-ACP in the cytosol. 14-methyl-3-oxo-hexa-decanoyl-ACP:NADP+ oxidoreductase (EC 1.1.1.0), encoded by smc02522 or smc00778 or smc00264 or smb20871 or sma1629 or sma1398 or smc02037 or smc00372 or smc01157 or smc00136 or smc01571 or sma2019 or smc00572 or smc04391 or smc02041 or smb21474 or sma2165 or sma1367 or smb20210 or smc01991 or sma1629 or smc00268 or smc00880. PROTEIN_ASSOCIATION:(smc02522 or smc00778 or smc00264 or smb20871 or sma1629 or fabG or smc02037 or smc00372 or smc01157 or smc00136 or smc01571 or sma2019 or fabG or fabG or smc02041 or fabG or sma2165 or sma1367 or smb20210 or smc01991 or sma1629 or smc00268 or smc00880);PROTEIN_CLASS:1.1.1.0
- 14-methyl-3-hydroxy-hexa-decanoyl-ACP <=> H2O + 14-methyl-trans-hexa-dec-2-enoyl-ACP in the cytosol. 14-methyl-3-hydroxy-hexa-decanoyl-ACP hydro-lyase (EC 4.2.1.0), encoded by smc02092 or smc04277. PROTEIN_ASSOCIATION:(fabZ or smc04277);PROTEIN_CLASS:4.2.1.0
- H+ + NADPH + 14-methyl-trans-hexa-dec-2-enoyl-ACP => NADP + 14-methyl-hexa-decanoyl-ACP in the cytosol. 14-methyl-trans-hexa-dec-2-enoyl-ACP:NADP+ oxidoreductase (A-specific) (EC 1.3.1.0), encoded by smb20493. PROTEIN_ASSOCIATION:smb20493;PROTEIN_CLASS:1.3.1.0
- CoA + 14-methyl-hexa-decanoyl-ACP => fa12coa + ACP in the cytosol. 14-methyl-hexa-decanoyl-ACP:[acyl-carrier-protein] transferase (EC 2.3.1.0), encoded by unknown gene. PROTEIN_ASSOCIATION:Unknown;PROTEIN_CLASS:2.3.1.0
- H+ + NADH + 14-methyl-trans-hexa-dec-2-enoyl-ACP => NAD + 14-methyl-hexa-decanoyl-ACP in the cytosol. 14-methyl-trans-hexa-dec-2-enoyl-ACP:NAD+ oxidoreductase (A-specific) (EC 1.3.1.0), encoded by smc00005 or smc00326. PROTEIN_ASSOCIATION:(fabI1 or fabI2);PROTEIN_CLASS:1.3.1.0
- H+ + NADPH + 12-methyl-trans-tetra-dec-2-enoyl-ACP => NADP + 12-methyl-tetra-decanoyl-ACP in the cytosol. 12-methyl-trans-tetra-dec-2-enoyl-ACP:NADP+ oxidoreductase (A-specific) (EC 1.3.1.0), encoded by smb20493. PROTEIN_ASSOCIATION:smb20493;PROTEIN_CLASS:1.3.1.0
- H+ + NADPH + 10-methyl-trans-dodec-2-enoyl-ACP => NADP + 10-methyl-dodecanoyl-ACP in the cytosol. 10-methyl-trans-dodec-2-enoyl-ACP:NADP+ oxidoreductase (A-specific) (EC 1.3.1.0), encoded by smb20493. PROTEIN_ASSOCIATION:smb20493;PROTEIN_CLASS:1.3.1.0
- H+ + NADH + 8-methyl-trans-dec-2-enoyl-ACP => NAD + 8-methyl-decanoyl-ACP in the cytosol. 8-methyl-trans-dec-2-enoyl-ACP:NAD+ oxidoreductase (A-specific) (EC 1.3.1.0), encoded by smc00005 or smc00326. PROTEIN_ASSOCIATION:(fabI1 or fabI2);PROTEIN_CLASS:1.3.1.0